Tryptophan metabolism in Campylobacter jejuni subsp. jejuni 00-2425
Subsystem of 1357994.3 (emmamglass/Bacterial_Pathogens_GENRE_Database), a genome-scale metabolic model of Campylobacter jejuni subsp. jejuni 00-2425. It holds 4 reactions and 6 genes.
The model file names no subsystems; reactions are grouped by the subsystem or pathway that their identifiers have in BiGG, VMH, KEGG or MetaCyc, so a group may be only a fragment of its pathway.
The model names genes by KEGG entries, such as ruf:TH63_01400. These are probably homologs, not this organism's own genes.

1. 2-Aminomuconate Aminohydrolase (rxn02743_c), EC 3.5.99.5
   o-Aminomuconate + H2O => NH3 + 4-Oxalocrotonate  (cytosol)
   Genes: ruf:TH63_01400 or plk:CIK06_22400

2. Hydorogen-peroxide:hydrogen-peroxide oxidoreductase (rxn11962_c), EC 1.11.1.21, 1.11.1.6
   2 3-Hydroxyanthranilate + 4 O2 => 2 O2- + Cinnavalininate + 2 H2O2 + 2 H+  (cytosol)
   Genes: cje:Cj1385

3. Indole Acetamide Hydrolase (rxn38702_c), EC 3.5.1.4
   Indole-3-acetamide + H2O => Indoleacetate + NH3  (cytosol)
   Genes: vei:Veis_0353 or lagg:B0E33_10030

4. 3-Indoleacetonitrile aminohydrolase (rxn38356_c), EC 3.5.5.1
   3-Indoleacetonitrile + 2 H2O <=> NH3 + Indoleacetate  (cytosol)
   Genes: cji:CJSA_0999